Longevity regulating pathway - multiple species in Yarrowia lipolytica
Subsystem of v4.1.2 (Halion1/dFBA-Y.lipo), a genome-scale metabolic model of Yarrowia lipolytica. It holds 5 reactions and 7 genes.

1. adenylate cyclase, EC 4.6.1.1
   ATP → 3',5'-cyclic AMP + diphosphate  (cytoplasm)
   Genes: YALI0B18759g
   Note: Reaction included due to orthology with S. cerevisiae gene, added by getModelFromHomology

2. catalase, EC 1.11.1.6
   2 hydrogen peroxide → 2 H2O + oxygen  (cytoplasm)
   Genes: YALI0E34265g or YALI0E34749g or YALI0F30987g
   Evidence: PMID 3536508

3. catalase, EC 1.11.1.6
   2 hydrogen peroxide → 2 H2O + oxygen  (peroxisome)
   Genes: YALI0E34265g or YALI0E34749g or YALI0F30987g
   Evidence: PMID 9931255

4. NAD nucleosidase nuclear, EC 3.5.1.-
   H2O + NAD → ADP-ribose + H+ + nicotinamide  (nucleus)
   Genes: YALI0C23034g or YALI0F11583g
   Evidence: PMID 17482543
   Note: Reaction included due to orthology and bidirectional BLAST with S. cerevisiae gene, added by getModelFromHomology

5. nicotinamidase, EC 3.5.1.19
   H2O + nicotinamide → ammonium + nicotinate  (cytoplasm)
   Genes: YALI0A21153g
   Note: Reaction included due to orthology and bidirectional BLAST with S. cerevisiae gene, added by getModelFromHomology